Benzoate degradation in Ehrlichia ruminantium (strain Gardel)
Subsystem of Path2Models BMID000000140375, a genome-scale metabolic model of Ehrlichia ruminantium (strain Gardel). It holds 1 reaction and 1 gene.
The model assigns no subsystems; reactions are grouped by the KEGG pathway of their KEGG reaction, so a group may be only a fragment of its pathway. Arrows are two-way because the pipeline did not curate directions.

reaction | equation | compartment | EC | gene rule | PMID
MNXR16213_i: R05586 | CoA + 3-oxopimeloyl-CoA(5-) ⇌ acetyl-CoA(4-) + glutaryl-CoA(5-) | intracellular | 2.3.1.- | ERGA_CDS_01940 | -